One subsystem of Path2Models BMID000000141991, a genome-scale metabolic model of Bacillus cereus (strain B4264): 13 reactions and 18 genes.
The model assigns no subsystems; reactions are grouped by the KEGG pathway of their KEGG reaction, so a group may be only a fragment of its pathway. Arrows are two-way because the pipeline did not curate directions.

- CO(2) + D-ribulose 5-phosphate(2-) + NADPH <-> 6-phosphonatooxy-D-gluconate + NADP(+) in the intracellular. 6-phospho-D-gluconate:NADP+ 2-oxidoreductase (decarboxylating) (EC 1.1.1.-, 1.1.1.44), encoded by BCB4264_A2255 or BCB4264_A3387 or MetaCyc_GI1K_3358_MONOMER or MetaCyc_GI1K_2237_MONOMER.
- H(+) + 6-O-phosphono-D-glucono-1,5-lactone + NADPH <-> NADP(+) + beta-D-glucose 6-phosphate(2-) in the intracellular. D-glucose-6-phosphate:NADP+ 1-oxidoreductase (EC 1.1.1.49), encoded by BCB4264_A3389 or MetaCyc_GI1K_3360_MONOMER.
- CO(2) + 2-oxoglutarate + NADPH <-> NADP(+) + isocitrate(3-) in the intracellular. Isocitrate:NADP+ oxidoreductase (decarboxylating) (EC 1.1.1.42), encoded by BCB4264_A4703.
- H(+) + glutathione disulfide(2-) + NADPH <-> NADP(+) + 2 glutathione in the intracellular. glutathione:NADP+ oxidoreductase (EC 1.6.4.2, 1.8.1.7), encoded by MetaCyc_GI1K_4037_MONOMER.
- hydrogen peroxide + 2 glutathione <-> glutathione disulfide(2-) + 2 H2O in the intracellular. glutathione:hydrogen-peroxide oxidoreductase (EC 1.11.1.9), encoded by BCB4264_A2131 or MetaCyc_GI1K_2113_MONOMER.
- lipid + glutathione disulfide(2-) + 2 H2O <-> alkyl hydroperoxide + 2 glutathione in the intracellular. glutathione:lipid-hydroperoxide oxidoreductase (EC 1.11.1.12), encoded by MetaCyc_GI1K_2113_MONOMER.
- H(+) + glutathionylspermidinium(2+) + ADP + phosphate <-> spermidine(3+) + ATP + glutathione in the intracellular. gamma-L-glutamyl-L-cysteinyl-glycine:spermidine ligase (ADP-forming) (EC 6.3.1.8, 6.3.1.9), encoded by BCB4264_A1639 or MetaCyc_GI1K_1625_MONOMER.
- spermidine(3+) + glutathione <-> glutathionylspermidinium(2+) + H2O in the intracellular. gamma-L-glutamyl-L-cysteinyl-glycine:spermidine amidase (EC 3.5.1.-, 3.5.1.78), encoded by BCB4264_A1639.
- H(+) + spermidine(3+) + 5'-S-methyl-5'-thioadenosine <-> putrescine + S-adenosylmethioninaminium in the intracellular. S-adenosylmethioninamine:putrescine 3-aminopropyltransferase (EC 2.5.1.16), encoded by BCB4264_A5332 or BCB4264_A5492 or MetaCyc_GI1K_5284_MONOMER or MetaCyc_GI1K_5443_MONOMER.
- H(+) + 5'-S-methyl-5'-thioadenosine + spermine(4+) <-> spermidine(3+) + S-adenosylmethioninaminium in the intracellular. S-adenosylmethioninamine:spermidine 3-aminopropyltransferase (EC 2.5.1.16, 2.5.1.22), encoded by BCB4264_A5332 or BCB4264_A5492 or MetaCyc_GI1K_5443_MONOMER.
- H(+) + 5'-S-methyl-5'-thioadenosine + aminopropylcadaverine <-> S-adenosylmethioninaminium + cadaverine in the intracellular. S-adenosylmethioninamine:cadaverine 3-aminopropyltransferase (EC 2.5.1.16), encoded by BCB4264_A5332 or BCB4264_A5492.
- H2O + L-cysteinylglycine <-> glycine + L-cysteine zwitterion in the intracellular. L-cysteinylglycine dipeptidase (EC 3.4.11.1, 3.4.11.2, 3.4.11.23, 3.4.13.-, 3.4.13.18, 3.4.13.3), encoded by BCB4264_A5057 or BCB4264_A2447.
- H2O + R-S-Cysteinylglycine <-> S-alkyl-L-cysteine + glycine in the intracellular. R04951 (EC 3.4.11.1, 3.4.11.2, 3.4.11.23, 3.4.13.-), encoded by BCB4264_A5057 or BCB4264_A2447.

Subsystem: Glutathione metabolism